One subsystem of GCA_042849935.1 (dienerlab/2026_strain_course), a genome-scale metabolic model of an organism or community that the file does not name: 4 reactions and 2 genes.

1. Succinate-semialdehyde:NAD+ oxidoreductase, EC 1.2.1.24
   H2O + NAD + 4-Oxobutanoate -> 2 H+ + NADH + Succinate  (cytosol)
   Genes: BAABZL010000001_1_3735 or BAABZL010000001_1_5798
   KEGG R00713; MetaNetX MNXR104540

2. Succinate-semialdehyde:NADP+ oxidoreductase, EC 1.2.1.16
   H2O + NADP + 4-Oxobutanoate -> 2 H+ + NADPH + Succinate  (cytosol)
   Genes: BAABZL010000001_1_3735 or BAABZL010000001_1_5798
   KEGG R00714; MetaNetX MNXR104541

3. 4-hydroxybutanoate:NADP+ oxidoreductase, EC 1.2.1.16
   H+ + NADPH + 4-Oxobutanoate -> NADP + 4-Hydroxybutanoate  (cytosol)
   Genes: BAABZL010000001_1_5798

4. 4-Hydroxybutanoate:NAD+ oxidoreductase, EC 1.2.1.16
   H+ + NADH + 4-Oxobutanoate <-> NAD + 4-Hydroxybutanoate  (cytosol)
   Genes: BAABZL010000001_1_5798

Genes: BAABZL010000001_1_3735, BAABZL010000001_1_5798

Subsystem: 4-aminobutanoate degradation III